Terpenoid backbone biosynthesis in Oceanobacillus iheyensis (strain DSM 14371 / JCM 11309 / KCTC 3954 / HTE831)
Subsystem of Path2Models BMID000000140935, a genome-scale metabolic model of Oceanobacillus iheyensis (strain DSM 14371 / JCM 11309 / KCTC 3954 / HTE831). It holds 16 reactions and 25 genes.
The model assigns no subsystems; reactions are grouped by the KEGG pathway of their KEGG reaction, so a group may be only a fragment of its pathway. Arrows are two-way because the pipeline did not curate directions.

- H(+) + CoA + (3S)-3-hydroxy-3-methylglutaryl-CoA(5-) <=> acetoacetyl-CoA(4-) + H2O + acetyl-CoA(4-) in the intracellular. acetyl-CoA:acetoacetyl-CoA C-acetyltransferase (thioester-hydrolysing, carboxymethyl-forming) (EC 2.3.3.10, 4.1.3.5), encoded by OB2248.
- CoA + acetoacetyl-CoA(4-) <=> 2 acetyl-CoA(4-) in the intracellular. Acetyl-CoA:acetyl-CoA C-acetyltransferase (EC 2.3.1.16, 2.3.1.9), encoded by OB0676 or OB0689 or OB2632 or OB3013.
- H(+) + 4-CDP-2-C-methyl-D-erythritol 2-phosphate + ADP <=> 4-CDP-2-C-methyl-D-erythritol(2-) + ATP in the intracellular. ATP:4-(Cytidine 5'-diphospho)-2-C-methyl-D-erythritol 2-phosphotransferase (EC 2.7.1.148), encoded by OB0055 or MetaCyc_GI2A_57_MONOMER.
- 2 H(+) + 2 NADH(2-) + (3S)-3-hydroxy-3-methylglutaryl-CoA(5-) <=> CoA + (R)-mevalonate + 2 NAD(+) in the intracellular. (R)-Mevalonate:NAD+ oxidoreductase (CoA-acetylating) (EC 1.1.1.88), encoded by OB0224 or MetaCyc_GI2A_266_MONOMER.
- H(+) + (R)-5-phosphonatomevalonate(3-) + ADP <=> ATP + (R)-mevalonate in the intracellular. ATP:(R)-mevalonate 5-phosphotransferase (EC 2.7.1.36), encoded by OB0225 or MetaCyc_GI2A_267_MONOMER.
- 2 H(+) + (3S)-3-hydroxy-3-methylglutaryl-CoA(5-) + 2 NADPH <=> CoA + (R)-mevalonate + 2 NADP(+) in the intracellular. (R)-Mevalonate:NADP+ oxidoreductase (CoA acylating) (EC 1.1.1.34), encoded by OB0224 or MetaCyc_GI2A_266_MONOMER.
- H(+) + (2E,6E)-farnesal + NADPH <=> (2E,6E)-farnesol + NADP(+) in the intracellular. 2-trans,6-trans-farnesol:NADP+ 1-oxidoreductase (EC 1.1.1.216), no gene assigned.
- Dimethylallyl diphosphate <=> Isopentenyl diphosphate in the intracellular. Isopentenyl-diphosphate delta3-delta2-isomerase (EC 5.3.3.2), encoded by OB0537 or MetaCyc_GI2A_582_MONOMER.
- H(+) + CO(2) + ADP + Isopentenyl diphosphate + phosphate <=> ATP + (R)-Mevalonate-5-diphosphate in the intracellular. ATP:(R)-5-diphosphomevalonate carboxy-lyase (adding ATP; isopentenyl-diphosphate-forming) (EC 4.1.1.33), encoded by OB0226 or MetaCyc_GI2A_268_MONOMER.
- (R)-Mevalonate-5-diphosphate + ADP <=> H(+) + ATP + (R)-5-phosphonatomevalonate(3-) in the intracellular. ATP:(R)-5-phosphomevalonate phosphotransferase (EC 2.7.4.2), encoded by OB0227 or MetaCyc_GI2A_269_MONOMER.
- Dimethylallyl diphosphate + Isopentenyl diphosphate <=> Geranyl diphosphate + diphosphate(3-) in the intracellular. GPPSYN-RXN (EC 2.5.1.1, 2.5.1.10, 2.5.1.29), encoded by OB1877 or MetaCyc_GI2A_1953_MONOMER.
- Geranyl diphosphate + Isopentenyl diphosphate <=> diphosphate(3-) + Farnesyl diphosphate in the intracellular. Geranyl-diphosphate:isopentenyl-diphosphate geranyltrans-transferase (EC 2.5.1.1, 2.5.1.10, 2.5.1.29), encoded by OB1877 or MetaCyc_GI2A_1953_MONOMER.
- Farnesyl diphosphate + 8 Isopentenyl diphosphate <=> 8 diphosphate(3-) + Undecaprenyl diphosphate in the intracellular. (2E,6E)-farnesyl-diphosphate:isopentenyl-diphosphate cistransferase (adding 8 isopentenyl units) (EC 2.5.1.31), encoded by OB1590 or MetaCyc_GI2A_1668_MONOMER.
- Farnesyl diphosphate + Isopentenyl diphosphate <=> diphosphate(3-) + Geranylgeranyl diphosphate in the intracellular. trans,trans-Farnesyl-diphosphate:isopentenyl-diphosphate farnesyltranstransferase (EC 2.5.1.29), encoded by OB1877.
- Farnesyl diphosphate + 4 Isopentenyl diphosphate <=> 4 diphosphate(3-) + all-trans-Heptaprenyl diphosphate in the intracellular. (2E,6E)-farnesyl-diphosphate:isopentenyl-diphosphate farnesyltranstransferase (adding 4 isopentenyl units) (EC 2.5.1.30), encoded by OB1788 or OB1790 or MetaCyc_GI2A_1865_MONOMER or MetaCyc_GI2A_1867_MONOMER.
- H(+) + pyruvate + D-glyceraldehyde 3-phosphate <=> CO(2) + 1-deoxy-D-xylulose 5-phosphate(2-) in the intracellular. 1-Deoxy-D-xylulose-5-phosphate pyruvate-lyase (carboxylating) (EC 2.2.1.7), no gene assigned.